long-chain fatty acid activation in an organism or community that the file does not name
Subsystem of Rectum.out.p_ctg.gfa.seq.fa.len.circular.fa.179 (ParkinsonLab/ChickenGIT_modeling), a genome-scale metabolic model of an organism or community that the file does not name. It holds 33 reactions.

- ATP + CoA + Butyrate → PPi + H+ + AMP + Butyryl-CoA in the cytosol. Butanoate:CoA ligase (AMP-forming) (EC 6.2.1.3), no gene assigned.
- ATP + CoA + Palmitate → PPi + H+ + AMP + Palmitoyl-CoA in the cytosol. Palmitate:CoA ligase (AMP-forming) (EC 6.2.1.3), no gene assigned.
- ATP + CoA + fa1 → PPi + AMP + fa1coa in the cytosol. FACOAL140(ISO) (EC 6.2.1.3), no gene assigned.
- ATP + CoA + fa4 → PPi + AMP + fa4coa in the cytosol. FACOAL150(anteiso) (EC 6.2.1.3), no gene assigned.
- ATP + CoA + fa3 → PPi + AMP + fa3coa in the cytosol. FACOAL150(ISO) (EC 6.2.1.3), no gene assigned.
- ATP + CoA + fa6 → PPi + AMP + fa6coa in the cytosol. FACOAL160(ISO) (EC 6.2.1.3), no gene assigned.
- ATP + CoA + fa12 → PPi + AMP + fa12coa in the cytosol. FACOAL170(anteiso) (EC 6.2.1.3), no gene assigned.
- ATP + CoA + fa11 → PPi + AMP + fa11coa in the cytosol. FACOAL170(ISO) (EC 6.2.1.3), no gene assigned.
- ATP + CoA + Myristic acid → PPi + H+ + AMP + Myristoyl-CoA in the cytosol. acyl-coenzyme A ligase (EC 6.2.1.3), no gene assigned.
- ATP [cytosol] + CoA [cytosol] + H+ [extracellular space] + Decanoate [extracellular space] → PPi [cytosol] + 2 H+ [cytosol] + AMP [cytosol] + Decanoyl-CoA [cytosol]. fatty-acid-CoA ligase (decanoate transport via vectoral Co-A coupling) (EC 6.2.1.3), no gene assigned.
- ATP [cytosol] + CoA [cytosol] + H+ [extracellular space] + ddca [extracellular space] → PPi [cytosol] + 2 H+ [cytosol] + AMP [cytosol] + Lauroyl-CoA [cytosol]. fatty-acid-CoA ligase (dodecanoate transport via vectoral Co-A coupling) (EC 6.2.1.3), no gene assigned.
- ATP [cytosol] + CoA [cytosol] + H+ [extracellular space] + Myristic acid [extracellular space] → PPi [cytosol] + 2 H+ [cytosol] + AMP [cytosol] + Myristoyl-CoA [cytosol]. fatty-acid-CoA ligase (tetradecanoate transport via vectoral Co-A coupling) (EC 6.2.1.3), no gene assigned.
- ATP [cytosol] + CoA [cytosol] + H+ [extracellular space] + tetradecenoate [extracellular space] → PPi [cytosol] + H+ [cytosol] + AMP [cytosol] + Tetradecenoyl-CoA [cytosol]. fatty-acid-CoA ligase (tetradecenoate transport via vectoral Co-A coupling) (EC 6.2.1.3), no gene assigned.
- ATP [cytosol] + CoA [cytosol] + H+ [extracellular space] + Palmitate [extracellular space] → PPi [cytosol] + 2 H+ [cytosol] + AMP [cytosol] + Palmitoyl-CoA [cytosol]. fatty-acid-CoA ligase (hexadecanoate transport via vectoral Co-A coupling) (EC 6.2.1.3), no gene assigned.
- ATP [cytosol] + CoA [cytosol] + H+ [extracellular space] + hexadecenoate [extracellular space] → PPi [cytosol] + H+ [cytosol] + AMP [cytosol] + Hexadecenoyl-CoA [cytosol]. fatty-acid-CoA ligase (hexadecenoate transport via vectoral Co-A coupling) (EC 6.2.1.3), no gene assigned.
- ATP [cytosol] + CoA [cytosol] + H+ [extracellular space] + ocdca [extracellular space] → PPi [cytosol] + 2 H+ [cytosol] + AMP [cytosol] + strcoa [cytosol]. fatty-acid-CoA ligase (octadecanoate transport via vectoral Co-A coupling) (EC 6.2.1.3), no gene assigned.
- ATP [cytosol] + CoA [cytosol] + H+ [extracellular space] + octadecenoate [extracellular space] → PPi [cytosol] + H+ [cytosol] + AMP [cytosol] + Octadecenoyl-CoA [cytosol]. fatty-acid-CoA ligase (octadecenoate transport via vectoral Co-A coupling) (EC 6.2.1.3), no gene assigned.
- ATP [cytosol] + CoA [cytosol] + H+ [extracellular space] + Hexanoate [extracellular space] → PPi [cytosol] + 2 H+ [cytosol] + AMP [cytosol] + Hexanoyl-CoA [cytosol]. fatty-acid-CoA ligase (hexanoate transport via vectoral Co-A coupling) (EC 6.2.1.3), no gene assigned.
- ATP [cytosol] + CoA [cytosol] + H+ [extracellular space] + octanoate [extracellular space] → PPi [cytosol] + 2 H+ [cytosol] + AMP [cytosol] + Octanoyl-CoA [cytosol]. fatty-acid-CoA ligase (octanoate transport via vectoral Co-A coupling) (EC 6.2.1.3), no gene assigned.
- ATP + CoA + octanoate → PPi + H+ + AMP + Octanoyl-CoA in the cytosol. octanoyl-CoA ligase (EC 6.2.1.3), no gene assigned.
- ATP + CoA + octadecynoate → PPi + AMP + Octadecynoyl-CoA in the cytosol. fatty-acid--CoA ligase (octadecynoate) (EC 6.2.1.3), no gene assigned.
- ATP + CoA + ocdca → PPi + H+ + AMP + strcoa in the cytosol. acyl-coenzyme A ligase (EC 6.2.1.3), no gene assigned.
- ATP + CoA + ddca → PPi + H+ + AMP + Lauroyl-CoA in the cytosol. acyl-coenzyme A ligase (EC 6.2.1.3), no gene assigned.
- ATP + CoA + Decanoate → PPi + H+ + AMP + Decanoyl-CoA in the cytosol. fatty-acid--CoA ligase (decanoate), peroxisomal (EC 6.2.1.3), no gene assigned.
- ATP + CoA + Fatty acid (Iso-C16:1) ⇌ PPi + H+ + AMP + Iso-C16:1 CoA in the cytosol. fatty-acid--CoA ligase (Iso-C16:1) (EC 6.2.1.3), no gene assigned.
- ATP + CoA + Fatty acid (Anteiso-C17:1) ⇌ PPi + H+ + AMP + Anteiso-C17:1 CoA in the cytosol. fatty-acid--CoA ligase (anteiso-C17:1) (EC 6.2.1.3), no gene assigned.
- ATP + CoA + Fatty acid (Iso-C17:1) ⇌ PPi + H+ + AMP + Iso-C17:1 CoA in the cytosol. fatty-acid--CoA ligase (Iso-C17:1) (EC 6.2.1.3), no gene assigned.
- ATP + CoA + fa1 → PPi + AMP + Iso-C14:0 CoA in the cytosol. fatty-acid--CoA ligase (Iso-C14:0) (EC 6.2.1.3), no gene assigned.
- ATP + CoA + fa4 → PPi + AMP + Anteiso-C15:0 CoA in the cytosol. fatty-acid--CoA ligase (anteiso-C15:0) (EC 6.2.1.3), no gene assigned.
- ATP + CoA + fa3 → PPi + AMP + Iso-C15:0 CoA in the cytosol. fatty-acid--CoA ligase (Iso-C15:0) (EC 6.2.1.3), no gene assigned.
- ATP + CoA + fa6 → PPi + AMP + Iso-C16:0 CoA in the cytosol. fatty-acid--CoA ligase (Iso-C16:0) (EC 6.2.1.3), no gene assigned.
- ATP + CoA + fa11 → PPi + AMP + Iso-C17:0 CoA in the cytosol. fatty-acid--CoA ligase (Iso-C17:0) (EC 6.2.1.3), no gene assigned.
- ATP + CoA + Oleate → PPi + H+ + AMP + cis-octadec-9-enoyl-coa in the cytosol. acyl coa transferase (c18:1(c9)) (EC 6.2.1.3), no gene assigned.